v4.1.2 (Halion1/dFBA-Y.lipo): Ubiquinone and other terpenoid-quinone biosynthesis
Organism: Yarrowia lipolytica
10 reactions and 11 genes.

1. 2-hexaprenyl-6-methoxyphenol monooxygenase, EC 1.14.13.-, 2.1.1.114, 2.1.1.201, 2.1.1.64, 2.7.-.-
   2-hexaprenyl-6-methoxyphenol + oxygen -> 2-hexaprenyl-6-methoxy-1,4-benzoquinone + H2O  (mitochondrion)
   Genes: YALI0F27247g and YALI0B15664g and YALI0A09042g and YALI0F27313g and YALI0C18205g and YALI0B15884g and YALI0E15224g
   Evidence: PMID 15792955
   Note: Reaction included due to orthology and bidirectional BLAST with S. cerevisiae gene, added by getModelFromHomology, manual curated grRules

2. 2-hexaprenyl-6-methoxy-1,4-benzoquinone methyltransferase, EC 1.14.13.-, 2.1.1.114, 2.1.1.201, 2.1.1.64, 2.7.-.-
   2-hexaprenyl-6-methoxy-1,4-benzoquinone + S-adenosyl-L-methionine -> 2-hexaprenyl-6-methoxy-3-methyl-1,4-benzoquinone + H+ + S-adenosyl-L-homocysteine  (mitochondrion)
   Genes: YALI0F27247g and YALI0B15664g and YALI0A09042g and YALI0F27313g and YALI0C18205g and YALI0B15884g and YALI0E15224g
   Evidence: PMID 15792955
   Note: Reaction included due to orthology and bidirectional BLAST with S. cerevisiae gene, added by getModelFromHomology, manual curated grRules

3. quinone oxidoreductase, EC 1.14.13.-, 2.1.1.114, 2.1.1.201, 2.1.1.64, 2.7.-.-
   2-hexaprenyl-6-methoxy-3-methyl-1,4-benzoquinone + H+ + NADH + oxygen -> 2-hexaprenyl-5-hydroxy-6-methoxy-3-methyl-1,4-benzoquinone + H2O + NAD  (mitochondrion)
   Genes: YALI0F27247g and YALI0B15664g and YALI0A09042g and YALI0F27313g and YALI0C18205g and YALI0B15884g and YALI0E15224g
   Note: Reaction included due to orthology and bidirectional BLAST with S. cerevisiae gene, added by getModelFromHomology, manual curated grRules

4. hexaprenyldihydroxybenzoate methyltransferase, EC 1.14.13.-, 2.1.1.114, 2.1.1.201, 2.1.1.64, 2.7.-.-
   2-hexaprenyl-5-hydroxy-6-methoxy-3-methyl-1,4-benzoquinone + H+ + S-adenosyl-L-methionine -> S-adenosyl-L-homocysteine + ubiquinol-6  (mitochondrion)
   Genes: YALI0F27247g and YALI0B15664g and YALI0A09042g and YALI0F27313g and YALI0C18205g and YALI0B15884g and YALI0E15224g
   Note: Reaction included due to orthology and bidirectional BLAST with S. cerevisiae gene, added by getModelFromHomology, manual curated grRules

5. hydroxybenzoate octaprenyltransferase, EC 2.5.1.39
   4-hydroxybenzoate + hexaprenyl diphosphate -> 3-hexaprenyl-4-hydroxybenzoic acid + diphosphate  (mitochondrion)
   Genes: YALI0F05610g
   Note: Reaction included due to orthology and bidirectional BLAST with S. cerevisiae gene, added by getModelFromHomology

6. S-adenosyl-L-methionine:3-hexaprenyl-4,5-dihydroxylate O-methyltransferase, EC 1.14.13.-, 2.1.1.114, 2.1.1.201, 2.1.1.64, 2.7.-.-
   3-hexaprenyl-4,5-dihydroxybenzoic acid + S-adenosyl-L-methionine -> 3-hexaprenyl-4-hydroxy-5-methoxybenzoic acid + H+ + S-adenosyl-L-homocysteine  (mitochondrion)
   Genes: YALI0F27247g and YALI0B15664g and YALI0A09042g and YALI0F27313g and YALI0C18205g and YALI0B15884g and YALI0E15224g
   Evidence: PMID 15792955
   Note: Reaction included due to orthology and bidirectional BLAST with S. cerevisiae gene, added by getModelFromHomology, manual curated grRules

7. 2-aminoadipate transaminase, EC 2.6.1.39, 2.6.1.57, 2.6.1.7
   2-oxoadipic acid + L-glutamate <-> 2-oxoglutarate + L-2-aminoadipate  (cytoplasm)
   Genes: YALI0E08360g or YALI0E20977g or YALI0E28787g
   Evidence: PMID 10714900, 19342587
   Note: Reaction included due to orthology and bidirectional BLAST with S. cerevisiae gene, added by getModelFromHomology

8. phenylalanine transaminase, EC 2.6.1.39, 2.6.1.57
   2-oxoglutarate + L-phenylalanine <-> keto-phenylpyruvate + L-glutamate  (cytoplasm)
   Genes: YALI0E20977g
   Evidence: PMID 9491082, 9491083
   Note: Reaction included due to orthology and bidirectional BLAST with S. cerevisiae gene, added by getModelFromHomology

9. tyrosine transaminase, EC 2.6.1.39, 2.6.1.57
   3-(4-hydroxyphenyl)pyruvate + L-glutamate <-> 2-oxoglutarate + L-tyrosine  (cytoplasm)
   Genes: YALI0E20977g
   Evidence: PMID 9491082, 9491083
   Note: Reaction included due to orthology and bidirectional BLAST with S. cerevisiae gene, added by getModelFromHomology

10. tryptophan transaminase, EC 2.6.1.39, 2.6.1.57
   2-oxoglutarate + L-tryptophan -> indole-3-pyruvate + L-glutamate  (cytoplasm)
   Genes: YALI0E20977g
   Evidence: PMID 9491082, 9491083
   Note: Reaction included due to orthology and bidirectional BLAST with S. cerevisiae gene, added by getModelFromHomology

Genes: YALI0E08360g, YALI0E20977g, YALI0E28787g, YALI0F27247g, YALI0B15664g, YALI0A09042g, YALI0F27313g, YALI0C18205g, YALI0B15884g, YALI0E15224g, YALI0F05610g